# Cardiolipin Biosynthesis CL(i-15:0/a-17:0/21:0/i-22:0) (SMP0422348)

Organism: Mus musculus
Category: Metabolite Pathway / Metabolic

## Summary
Cardiolipin (CL) is an important component of the inner mitochondrial membrane where it constitutes about 20% of the total lipid composition. It is essential for the optimal function of numerous enzymes that are involved in mitochondrial energy metabolism (Wikipedia). Cardiolipin biosynthesis occurs mainly in the mitochondria, but there also exists an alternative synthesis route for CDP-diacylglycerol that takes place in the endoplasmic reticulum. This second route may supplement this pathway. All membrane-localized enzymes are coloured dark green in the image. First, dihydroxyacetone phosphate (or glycerone phosphate) from glycolysis is used by the cytosolic enzyme glycerol-3-phosphate dehydrogenase [NAD(+)] to synthesize sn-glycerol 3-phosphate. Second, the mitochondrial outer membrane enzyme glycerol-3-phosphate acyltransferase esterifies an acyl-group to the sn-1 position of sn-glycerol 3-phosphate to form 1-acyl-sn-glycerol 3-phosphate (lysophosphatidic acid or LPA). Third, the enzyme 1-acyl-sn-glycerol-3-phosphate acyltransferase converts LPA into phosphatidic acid (PA or 1,2-diacyl-sn-glycerol 3-phosphate) by esterifying an acyl-group to the sn-2 position of the glycerol backbone. PA is then transferred to the inner mitochondrial membrane to continue cardiolipin synthesis. Fourth, magnesium-dependent phosphatidate cytidylyltransferase catalyzes the conversion of PA into CDP-diacylglycerol. Fifth, CDP-diacylglycerol--glycerol-3-phosphate 3-phosphatidyltransferase synthesizes phosphatidylglycerophosphate (PGP). Sixth, phosphatidylglycerophosphatase and protein-tyrosine phosphatase dephosphorylates PGP to form phosphatidylglycerol (PG). Last, cardiolipin synthase catalyzes the synthesis of cardiolipin by transferring a phosphatidyl group from a second CDP-diacylglycerol to PG. It requires a divalent metal cation cofactor.

## References
PMID 3027100, PMID 3755721, PMID 3015943, PMID 1721057, PMID 16682971, PMID 16141072